A KEGG organism pathway
Organism: Pseudomonas syringae pv. syringae B728a (Prokaryotes > Bacteria > other Gammaproteobacteria > Pseudomonas)
Derived from the reference map by orthology, which does not show that the pathway is active here.

[Reactions]
sn-Glycerol 3-phosphate => 1-Acyl-sn-glycerol 3-phosphate. sn-Glycerol 3-phosphate + Acyl-CoA <=> 1-Acyl-sn-glycerol 3-phosphate + CoA (R00851, EC 2.3.1.15). Catalysed by glycerol-3-phosphate O-acyltransferase: Psyr_1328.
1-Acyl-sn-glycerol 3-phosphate => Phosphatidate. Phosphatidate + CoA <=> 1-Acyl-sn-glycerol 3-phosphate + Acyl-CoA (R02241, EC 2.3.1.51). Catalysed by 1-acyl-sn-glycerol-3-phosphate acyltransferase: Psyr_0009.
Glycerol => sn-Glycerol 3-phosphate. ATP + Glycerol <=> ADP + sn-Glycerol 3-phosphate (R00847, EC 2.7.1.30). Catalysed by glycerol kinase: Psyr_3905.
Acyl phosphate + sn-Glycerol 3-phosphate => 1-Acyl-sn-glycerol 3-phosphate. Acyl phosphate + sn-Glycerol 3-phosphate <=> 1-Acyl-sn-glycerol 3-phosphate + Orthophosphate (R12241, EC 2.3.1.275). Catalysed by acyl phosphate:glycerol-3-phosphate acyltransferase: Psyr_4637.
1,2-Diacyl-sn-glycerol => Phosphatidate. ATP + 1,2-Diacyl-sn-glycerol <=> ADP + Phosphatidate (R02240, EC 2.7.1.107). Catalysed by diacylglycerol kinase (ATP): Psyr_1385.
Glycerone => Glycerone phosphate. Phosphoenolpyruvate + Glycerone <=> Pyruvate + Glycerone phosphate (R01012, EC 2.7.1.121). Catalysed by phosphoenolpyruvate---glycerone phosphotransferase subunit DhaK: Psyr_2566; phosphoenolpyruvate---glycerone phosphotransferase subunit DhaL: Psyr_2565.
D-Glyceraldehyde <=> D-Glycerate. D-Glyceraldehyde + NAD+ + H2O <=> D-Glycerate + NADH + H+ (R01752, EC 1.2.1.3). Catalysed by aldehyde dehydrogenase (NAD+): Psyr_3402, Psyr_3524.
D-Glycerate => 2-Phospho-D-glycerate. D-Glycerate + ATP <=> 2-Phospho-D-glycerate + ADP (R08572, EC 2.7.1.165). Catalysed by glycerate 2-kinase: Psyr_3115.
Glycerol <=> D-Glyceraldehyde. Glycerol + NADP+ <=> D-Glyceraldehyde + NADPH + H+ (R01041, EC 1.1.1.2). Catalysed by alcohol dehydrogenase (NADP+): Psyr_1992, Psyr_2431.
Acyl-[acyl-carrier protein] => Acyl phosphate. Acyl-[acyl-carrier protein] + Orthophosphate <=> Acyl phosphate + Acyl-carrier protein (R12240, EC 2.3.1.274). Catalysed by phosphate acyltransferase: Psyr_1645.

Name of this pathway: Glycerolipid metabolism - Pseudomonas syringae pv. syringae B728a
KEGG pathway psb00561
Class: Metabolism > Lipid metabolism
